Metabolic pathways - Phocaeicola dorei HS1_L_3_B_079 (part 5 of 6)
KEGG pathway bdh01100
Organism: Phocaeicola dorei HS1_L_3_B_079 (Prokaryotes > Bacteria > Bacteroidota > Phocaeicola)
Projected from a reference pathway through KEGG orthologs, so not all of it need apply to this organism.

Further reactions:
Pyruvate <=> L-Cysteine. L-Cysteine + H2O <=> Hydrogen sulfide + Pyruvate + Ammonia (R00782, EC 4.4.1.13). Catalysed by cysteine-S-conjugate beta-lyase: GV66_10655, GV66_20185.
L-Cystine <=> Thiocysteine. L-Cystine + H2O <=> Pyruvate + Ammonia + Thiocysteine (R02408, EC 4.4.1.13). Catalysed by cysteine-S-conjugate beta-lyase: GV66_10655, GV66_20185.
L-Cysteate <=> 3-Sulfopyruvate. L-Cysteate + 2-Oxoglutarate <=> 3-Sulfopyruvate + L-Glutamate (R02433, EC 2.6.1.1). Catalysed by aspartate aminotransferase: GV66_00830, GV66_20595.
D-Alanine <=> D-Alanyl-D-alanine. ATP + 2 D-Alanine <=> ADP + Orthophosphate + D-Alanyl-D-alanine (R01150, EC 6.3.2.4). Catalysed by D-alanine-D-alanine ligase: GV66_02930.
3-Sulfinylpyruvate <=> 3-Sulfino-L-alanine. 3-Sulfino-L-alanine + 2-Oxoglutarate <=> 3-Sulfinylpyruvate + L-Glutamate (R02619, EC 2.6.1.1). Catalysed by aspartate aminotransferase: GV66_00830, GV66_20595.
3-Sulfino-L-alanine <=> Sulfur dioxide. 3-Sulfino-L-alanine <=> L-Alanine + Sulfur dioxide (R00863, EC 4.1.1.12). Catalysed by aspartate 4-decarboxylase: GV66_11835.
3-Sulfino-L-alanine <=> Hypotaurine. 3-Sulfino-L-alanine <=> Hypotaurine + CO2 (R02466, EC 4.1.1.15). Catalysed by glutamate decarboxylase: GV66_20740.
Taurine <=> L-Cysteate. L-Cysteate <=> Taurine + CO2 (R01682, EC 4.1.1.15). Catalysed by glutamate decarboxylase: GV66_20740.
Mercaptopyruvate <=> L-Cysteine. L-Cysteine + 2-Oxoglutarate <=> Mercaptopyruvate + Glutamate (R00896, EC 2.6.1.1). Catalysed by aspartate aminotransferase: GV66_00830, GV66_20595.
Methylglyoxal <=> Hydroxyacetone. Methylglyoxal + NADPH + H+ <=> Hydroxyacetone + NADP+ (R02528, EC 1.1.1.-). Catalysed by NADP-dependent alcohol dehydrogenase: GV66_01165.
Phosphoenolpyruvate <=> Pyruvate. Nucleoside triphosphate + Pyruvate <=> NDP + Phosphoenolpyruvate (R02320, EC 2.7.1.40). Catalysed by pyruvate kinase: GV66_07545.
Oxaloacetate <=> L-Aspartate. L-Aspartate + H2O + Oxygen <=> Oxaloacetate + Ammonia + Hydrogen peroxide (R00357, EC 1.4.3.16). Catalysed by L-aspartate oxidase: GV66_06145.
Oxaloacetate <=> Pyruvate. Oxaloacetate + 2 Sodium cation <=> Pyruvate + CO2 + 2 Sodium cation (R12212, EC 7.2.4.2). Catalysed by oxaloacetate decarboxylase (Na+ extruding) subunit gamma: GV66_10155; carboxybiotin decarboxylase: GV66_10165, GV66_12975, GV66_13655.
L-Threonine O-3-phosphate <=> D-1-Aminopropan-2-ol O-phosphate. L-Threonine O-3-phosphate <=> D-1-Aminopropan-2-ol O-phosphate + CO2 (R06530, EC 4.1.1.81). Catalysed by threonine-phosphate decarboxylase: GV66_17040.
Glyoxylate <=> Glycolate. Glycolate + NAD+ <=> Glyoxylate + NADH + H+ (R00717, EC 1.1.1.29). Catalysed by glycerate dehydrogenase: GV66_20810.
2-Oxoglutarate <=> Succinyl-CoA. 2-Oxoglutarate + CoA + NAD+ <=> Succinyl-CoA + CO2 + NADH + H+ (R08549, EC 1.2.1.105). Catalysed by dihydrolipoyl dehydrogenase: GV66_06160, GV66_10520; 2-oxoglutarate dehydrogenase E2 component (dihydrolipoamide succinyltransferase): GV66_10530.
D-Glutamate <=> D-Glutamine. D-Glutamine + H2O <=> D-Glutamate + Ammonia (R01579, EC 3.5.1.2). Catalysed by glutaminase: GV66_04295, GV66_20745.
Mandelonitrile <=> Prunasin. Prunasin + H2O <=> Mandelonitrile + D-Glucose (R02558, EC 3.2.1.21). Catalysed by beta-glucosidase: GV66_00745, GV66_05835, GV66_06195.
Prunasin <=> Amygdalin. Prunasin + D-Glucose <=> Amygdalin + H2O (R02985, EC 3.2.1.21). Catalysed by beta-glucosidase: GV66_00745, GV66_05835, GV66_06195.
Isoquercitrin <=> Rutin. Rutin + H2O <=> Isoquercitrin + beta-L-Rhamnose (R13063, EC 3.2.1.40). Catalysed by alpha-L-rhamnosidase: GV66_01040, GV66_02680, GV66_14125, GV66_14875.
Quercetin <=> Isoquercitrin. Isoquercitrin + H2O <=> Quercetin + beta-D-Glucose (R13065, EC 3.2.1.21). Catalysed by beta-glucosidase: GV66_00745, GV66_05835, GV66_06195.
Glycerone phosphate <=> Methylglyoxal. Glycerone phosphate <=> Methylglyoxal + Orthophosphate (R01016, EC 4.2.3.3). Catalysed by methylglyoxal synthase: GV66_13065.
D-Fructose 6-phosphate <=> D-Fructose 1,6-bisphosphate. Diphosphate + D-Fructose 6-phosphate <=> Orthophosphate + D-Fructose 1,6-bisphosphate (R00764, EC 2.7.1.90). Catalysed by diphosphate-dependent phosphofructokinase: GV66_11950; ATP-dependent phosphofructokinase / diphosphate-dependent phosphofructokinase: GV66_06630.
D-Ribulose 5-phosphate <=> D-Ribitol 5-phosphate. D-Ribitol 5-phosphate + NADP+ <=> D-Ribulose 5-phosphate + NADPH + H+ (R01525, EC 1.1.1.405). Catalysed by ribitol-5-phosphate 2-dehydrogenase (NADP+) / D-ribitol-5-phosphate cytidylyltransferase: GV66_07440.
GTP <=> Guanosine 3'-diphosphate 5'-triphosphate. ATP + GTP <=> AMP + Guanosine 3'-diphosphate 5'-triphosphate (R00429, EC 2.7.6.5). Catalysed by GTP diphosphokinase / guanosine-3',5'-bis(diphosphate) 3'-diphosphatase: GV66_09830, GV66_15080.
Guanosine 3'-diphosphate 5'-triphosphate <=> Guanosine 3',5'-bis(diphosphate). Guanosine 3'-diphosphate 5'-triphosphate + H2O <=> Guanosine 3',5'-bis(diphosphate) + Orthophosphate (R03409, EC 3.6.1.11, 3.6.1.40). Catalysed by exopolyphosphatase / guanosine-5'-triphosphate,3'-diphosphate pyrophosphatase: GV66_15890.
Guanosine 3',5'-bis(diphosphate) <=> GDP. Guanosine 3',5'-bis(diphosphate) + H2O <=> GDP + Diphosphate (R00336, EC 3.1.7.2). Catalysed by GTP diphosphokinase / guanosine-3',5'-bis(diphosphate) 3'-diphosphatase: GV66_09830, GV66_15080.
GDP <=> GTP. GTP + Pyruvate <=> GDP + Phosphoenolpyruvate (R00430, EC 2.7.1.40). Catalysed by pyruvate kinase: GV66_07545.
Guanine <=> GMP. GMP + Diphosphate <=> Guanine + 5-Phospho-alpha-D-ribose 1-diphosphate (R01229, EC 2.4.2.22, 2.4.2.8). Catalysed by hypoxanthine phosphoribosyltransferase: GV66_08705; xanthine phosphoribosyltransferase: GV66_13530.
Xanthine <=> Xanthosine 5'-phosphate. Xanthosine 5'-phosphate + Diphosphate <=> Xanthine + 5-Phospho-alpha-D-ribose 1-diphosphate (R02142, EC 2.4.2.22, 2.4.2.8). Catalysed by hypoxanthine phosphoribosyltransferase: GV66_08705; xanthine phosphoribosyltransferase: GV66_13530.
Xanthosine 5'-phosphate <=> Xanthosine. Xanthosine 5'-phosphate + H2O <=> Xanthosine + Orthophosphate (R02719, EC 3.1.3.5). Catalysed by 5'-nucleotidase: GV66_00845; 5'/3'-nucleotidase: GV66_09855.
Xanthosine <=> Xanthine. Xanthosine + Orthophosphate <=> Xanthine + alpha-D-Ribose 1-phosphate (R02297, EC 2.4.2.1). Catalysed by purine-nucleoside phosphorylase: GV66_08300.
dGTP <=> dGMP. dGTP + H2O <=> dGMP + Diphosphate (R01855, EC 3.6.1.-). Catalysed by XTP/dITP diphosphohydrolase: GV66_05925.
dGTP <=> Deoxyguanosine. dGTP + H2O <=> Deoxyguanosine + Triphosphate (R01856, EC 3.1.5.1). Catalysed by dGTPase: GV66_04330.
Deoxyguanosine <=> dGMP. dGMP + H2O <=> Deoxyguanosine + Orthophosphate (R01968, EC 3.1.3.5). Catalysed by 5'-nucleotidase: GV66_00845; 5'/3'-nucleotidase: GV66_09855.
Deoxyguanosine <=> Guanine. Deoxyguanosine + Orthophosphate <=> Guanine + 2-Deoxy-D-ribose 1-phosphate (R01969, EC 2.4.2.1). Catalysed by purine-nucleoside phosphorylase: GV66_08300.
GTP <=> dGTP. GTP + Formate <=> dGTP + CO2 + H2O (R11633, EC 1.1.98.6). Catalysed by ribonucleoside-triphosphate reductase (formate): GV66_08570, GV66_16985.
Dihydrofolate <=> Folate. Dihydrofolate + NAD+ <=> Folate + NADH + H+ (R02235, EC 1.5.1.3). Catalysed by dihydrofolate reductase: GV66_10030.
Folate <=> Tetrahydrofolate. Tetrahydrofolate + 2 NAD+ <=> Folate + 2 NADH + 2 H+ (R00937, EC 1.5.1.3). Catalysed by dihydrofolate reductase: GV66_10030.
Tetrahydrofolate <=> 10-Formyltetrahydrofolate. 10-Formyltetrahydrofolate + H2O <=> Formate + Tetrahydrofolate (R00944, EC 3.5.1.10). Catalysed by formyltetrahydrofolate deformylase: GV66_20525.
Tetrahydrofolate <=> Folinic acid. Folinic acid + L-Glutamate <=> Tetrahydrofolate + N-Formyl-L-glutamate (R03189, EC 2.1.2.5). Catalysed by glutamate formiminotransferase / 5-formyltetrahydrofolate cyclo-ligase: GV66_01880.
Folinic acid <=> 5,10-Methenyltetrahydrofolate. ATP + Folinic acid + H+ <=> ADP + Orthophosphate + 5,10-Methenyltetrahydrofolate (R02301, EC 6.3.3.2). Catalysed by glutamate formiminotransferase / 5-formyltetrahydrofolate cyclo-ligase: GV66_01880; 5-formyltetrahydrofolate cyclo-ligase: GV66_14025.
Tetrahydrofolate <=> 10-Formyltetrahydrofolate. L-Methionyl-tRNA + 10-Formyltetrahydrofolate <=> Tetrahydrofolate + N-Formylmethionyl-tRNA (R03940, EC 2.1.2.9). Catalysed by methionyl-tRNA formyltransferase: GV66_00255.
Tetrahydrofolate <=> 5,10-Methenyltetrahydrofolate. 5'-Phosphoribosylglycinamide + 5,10-Methenyltetrahydrofolate + H2O <=> 5'-Phosphoribosyl-N-formylglycinamide + Tetrahydrofolate (R04326, EC 2.1.2.2). Catalysed by phosphoribosylglycinamide formyltransferase 1: GV66_06570.
Folate <=> Tetrahydrofolate. Tetrahydrofolate + 2 NADP+ <=> Folate + 2 NADPH + 2 H+ (R00940, EC 1.5.1.3). Catalysed by dihydrofolate reductase: GV66_10030.
Dihydrofolate <=> Folate. Dihydrofolate + NADP+ <=> Folate + NADPH + H+ (R02236, EC 1.5.1.3). Catalysed by dihydrofolate reductase: GV66_10030.
L-Methionine <=> Methanethiol. O-Acetyl-L-homoserine + Methanethiol <=> L-Methionine + Acetate (R00651, EC 2.5.1.49). Catalysed by O-acetylhomoserine (thiol)-lyase: GV66_03590, GV66_14755.
Adenylyl sulfate <=> P1,P4-Bis(5'-adenosyl)tetraphosphate. Adenylyl sulfate + ATP <=> Sulfate + P1,P4-Bis(5'-adenosyl)tetraphosphate (R01618, EC 2.7.7.53). Catalysed by ATP adenylyltransferase: GV66_19755.
AMP <=> Adenine. AMP + H2O <=> Adenine + D-Ribose 5-phosphate (R00182, EC 3.2.2.4). Catalysed by AMP nucleosidase: GV66_17855.
Adenosine <=> Adenine. Adenosine + Orthophosphate <=> Adenine + alpha-D-Ribose 1-phosphate (R01561, EC 2.4.2.1). Catalysed by purine-nucleoside phosphorylase: GV66_08300; purine-nucleoside/S-methyl-5'-thioadenosine phosphorylase / adenosine deaminase: GV66_08720.
AMP <=> Adenine. AMP + Diphosphate <=> Adenine + 5-Phospho-alpha-D-ribose 1-diphosphate (R00190, EC 2.4.2.7). Catalysed by adenine phosphoribosyltransferase: GV66_05515.
P1,P4-Bis(5'-adenosyl)tetraphosphate <=> ADP. ADP + ATP <=> Orthophosphate + P1,P4-Bis(5'-adenosyl)tetraphosphate (R00126, EC 2.7.7.53). Catalysed by ATP adenylyltransferase: GV66_19755.
3',5'-Cyclic AMP <=> AMP. 3',5'-Cyclic AMP + H2O <=> AMP (R00191, EC 3.1.4.53). Catalysed by 3',5'-cyclic-AMP phosphodiesterase: GV66_08090.
dATP <=> dADP. dATP + Pyruvate <=> dADP + Phosphoenolpyruvate (R01138, EC 2.7.1.40). Catalysed by pyruvate kinase: GV66_07545.
dADP <=> dAMP. ATP + dAMP <=> ADP + dADP (R01547, EC 2.7.4.3). Catalysed by adenylate kinase: GV66_08710.
dAMP <=> Deoxyadenosine. dAMP + H2O <=> Deoxyadenosine + Orthophosphate (R02088, EC 3.1.3.5). Catalysed by 5'-nucleotidase: GV66_00845; 5'/3'-nucleotidase: GV66_09855.
Deoxyadenosine <=> Adenine. Deoxyadenosine + Orthophosphate <=> Adenine + 2-Deoxy-D-ribose 1-phosphate (R02557, EC 2.4.2.1). Catalysed by purine-nucleoside phosphorylase: GV66_08300.
ATP <=> dATP. ATP + Formate <=> dATP + CO2 + H2O (R11634, EC 1.1.98.6). Catalysed by ribonucleoside-triphosphate reductase (formate): GV66_08570, GV66_16985.
L-Methionine <=> L-Methionine S-oxide. L-Methionine + Thioredoxin disulfide + H2O <=> L-Methionine S-oxide + Thioredoxin (R02025, EC 1.8.4.14). Catalysed by L-methionine (R)-S-oxide reductase: GV66_18995.
Cob(I)yrinate a,c diamide <=> Adenosyl cobyrinate a,c diamide. Cob(I)yrinate a,c diamide + ATP <=> Adenosyl cobyrinate a,c diamide + Triphosphate (R05220, EC 2.5.1.17). Catalysed by cob(I)alamin adenosyltransferase: GV66_07815, GV66_17030.
1-(5'-Phosphoribosyl)-5-amino-4-imidazolecarboxamide <=> 5-Amino-4-imidazolecarboxyamide. 1-(5'-Phosphoribosyl)-5-amino-4-imidazolecarboxamide + Diphosphate <=> 5-Amino-4-imidazolecarboxyamide + 5-Phospho-alpha-D-ribose 1-diphosphate (R04378, EC 2.4.2.7). Catalysed by adenine phosphoribosyltransferase: GV66_05515.
Hypoxanthine <=> Deoxyinosine. Deoxyinosine + Orthophosphate <=> Hypoxanthine + 2-Deoxy-D-ribose 1-phosphate (R02748, EC 2.4.2.1). Catalysed by purine-nucleoside phosphorylase: GV66_08300.
IMP <=> Hypoxanthine. IMP + Diphosphate <=> Hypoxanthine + 5-Phospho-alpha-D-ribose 1-diphosphate (R01132, EC 2.4.2.8). Catalysed by hypoxanthine phosphoribosyltransferase: GV66_08705.
Dimethylallyl diphosphate <=> tRNA containing 6-isopentenyladenosine. Dimethylallyl diphosphate + tRNA adenine <=> Diphosphate + tRNA containing 6-isopentenyladenosine (R01122, EC 2.5.1.75). Catalysed by tRNA dimethylallyltransferase: GV66_00565, GV66_18590.
3-Methyl-2-oxobutanoic acid <=> [Dihydrolipoyllysine-residue (2-methylpropanoyl)transferase] S-(2-methylpropanoyl)dihydrolipoyllysine. 3-Methyl-2-oxobutanoic acid + Enzyme N6-(lipoyl)lysine <=> [Dihydrolipoyllysine-residue (2-methylpropanoyl)transferase] S-(2-methylpropanoyl)dihydrolipoyllysine + CO2 (R01701, EC 1.2.4.4). Catalysed by 2-oxoisovalerate dehydrogenase E1 component: GV66_10535.
2-Oxobutanoate <=> Propanoyl-CoA. 2-Oxobutanoate + CoA <=> Propanoyl-CoA + Formate (R06987, EC 2.3.1.54). Catalysed by formate C-acetyltransferase: GV66_15390.
2-Oxobutanoate <=> 2-(alpha-Hydroxypropyl)thiamine diphosphate. 2-Oxobutanoate + Thiamin diphosphate <=> 2-(alpha-Hydroxypropyl)thiamine diphosphate + CO2 (R10996, EC 1.2.4.4). Catalysed by 2-oxoisovalerate dehydrogenase E1 component: GV66_10535.
2-(alpha-Hydroxypropyl)thiamine diphosphate <=> Enzyme N6-(S-propyldihydrolipoyl)lysine. 2-(alpha-Hydroxypropyl)thiamine diphosphate + Enzyme N6-(lipoyl)lysine <=> Enzyme N6-(S-propyldihydrolipoyl)lysine + Thiamin diphosphate (R10997, EC 1.2.4.4). Catalysed by 2-oxoisovalerate dehydrogenase E1 component: GV66_10535.
(S)-3-Methyl-2-oxopentanoic acid <=> [Dihydrolipoyllysine-residue (2-methylpropanoyl)transferase] S-(2-methylbutanoyl)dihydrolipoyllysine. (S)-3-Methyl-2-oxopentanoic acid + Enzyme N6-(lipoyl)lysine <=> [Dihydrolipoyllysine-residue (2-methylpropanoyl)transferase] S-(2-methylbutanoyl)dihydrolipoyllysine + CO2 (R04225, EC 1.2.4.4). Catalysed by 2-oxoisovalerate dehydrogenase E1 component: GV66_10535.
alpha-D-Glucose <=> D-Fructose (R00878, EC 5.3.1.5). Catalysed by xylose isomerase: GV66_21050.
D-Fructose <=> D-Fructose 6-phosphate. ATP + D-Fructose <=> ADP + D-Fructose 6-phosphate (R00760, EC 2.7.1.4). Catalysed by fructokinase: GV66_05200, GV66_08625.
D-Fructose 1-phosphate <=> Glycerone phosphate. D-Fructose 1-phosphate <=> Glycerone phosphate + D-Glyceraldehyde (R02568, EC 4.1.2.13). Catalysed by fructose-bisphosphate aldolase, class II: GV66_08655; fructose-bisphosphate aldolase, class I: GV66_09675, GV66_13105.
alpha-D-Glucose <=> beta-D-Glucose (R01602, EC 5.1.3.3). Catalysed by aldose 1-epimerase: GV66_03490, GV66_11295, GV66_12100, GV66_12115, GV66_18815.
beta-D-Glucose <=> beta-D-Glucose 6-phosphate. ATP + beta-D-Glucose <=> ADP + beta-D-Glucose 6-phosphate (R01600, EC 2.7.1.2). Catalysed by glucokinase: GV66_01125.
alpha-D-Glucose <=> Dextrin. Dextrin + H2O <=> D-Glucose + Dextrin (R01791, EC 3.2.1.3). Catalysed by glucan 1,4-alpha-glucosidase: GV66_04495.
CTP <=> CMP. CTP + H2O <=> CMP + Diphosphate (R00515, EC 3.6.1.-). Catalysed by nucleoside triphosphate pyrophosphatase: GV66_13025.
CMP <=> Cytidine. CMP + H2O <=> Cytidine + Orthophosphate (R00511, EC 3.1.3.5, 3.1.3.-). Catalysed by 5'-nucleotidase: GV66_00845; 5'/3'-nucleotidase: GV66_09855; pyrimidine 5'-nucleotidase: GV66_09425, GV66_13925.
Cytidine <=> Uridine. Cytidine + H2O <=> Uridine + Ammonia (R01878, EC 3.5.4.5). Catalysed by cytidine deaminase: GV66_12145.
CMP <=> Cytidine. ATP + Cytidine <=> ADP + CMP (R00513, EC 2.7.1.48). Catalysed by uridine kinase: GV66_04245, GV66_12295.
CMP <=> Cytidine. UTP + Cytidine <=> UDP + CMP (R00516). Catalysed by uridine kinase: GV66_04245, GV66_12295.
CMP <=> Cytidine. GTP + Cytidine <=> GDP + CMP (R00517, EC 2.7.1.48). Catalysed by uridine kinase: GV66_04245, GV66_12295.
CMP <=> Cytidine. dATP + Cytidine <=> dADP + CMP (R01548). Catalysed by uridine kinase: GV66_04245, GV66_12295.
CMP <=> Cytidine. dGTP + Cytidine <=> dGDP + CMP (R02091). Catalysed by uridine kinase: GV66_04245, GV66_12295.
CMP <=> Cytidine. dCTP + Cytidine <=> dCDP + CMP (R02371). Catalysed by uridine kinase: GV66_04245, GV66_12295.
CMP <=> Cytidine. dUTP + Cytidine <=> dUDP + CMP (R02372). Catalysed by uridine kinase: GV66_04245, GV66_12295.
CDP <=> CMP. ATP + CMP <=> ADP + CDP (R00512, EC 2.7.4.25). Catalysed by CMP/dCMP kinase: GV66_09970.
dUMP <=> dCMP. dCMP + H2O <=> dUMP + Ammonia (R01663, EC 3.5.4.12). Catalysed by dCMP deaminase: GV66_14035.
dUTP <=> UTP. UTP + Formate <=> dUTP + CO2 + H2O (R11635, EC 1.1.98.6). Catalysed by ribonucleoside-triphosphate reductase (formate): GV66_08570, GV66_16985.
CTP <=> dCTP. CTP + Formate <=> dCTP + CO2 + H2O (R11636, EC 1.1.98.6). Catalysed by ribonucleoside-triphosphate reductase (formate): GV66_08570, GV66_16985.
Glutaconyl-1-CoA <=> Crotonoyl-CoA. Glutaconyl-1-CoA <=> Crotonoyl-CoA + CO2 (R03028, EC 1.3.8.6, 7.2.4.5). Catalysed by carboxybiotin decarboxylase: GV66_10165, GV66_12975, GV66_13655.
L-Serine <=> Dehydroalanine. L-Serine <=> Dehydroalanine + H2O (R00590, EC 4.3.1.17). Catalysed by L-serine dehydratase: GV66_12850.
L-Serine <=> 5,10-Methylenetetrahydromethanopterin. L-Serine + 5,6,7,8-Tetrahydromethanopterin <=> 5,10-Methylenetetrahydromethanopterin + Glycine + H2O (R09099, EC 2.1.2.1). Catalysed by glycine hydroxymethyltransferase: glyA.
Chitin <=> N-Acetyl-D-glucosamine. Chitin + H2O <=> N-Acetyl-D-glucosamine + Chitin (R01206, EC 3.2.1.14). Catalysed by chitinase: GV66_05195.
N-Acetyl-D-glucosamine <=> N-Acetyl-D-mannosamine (R01207, EC 5.1.3.8). Catalysed by N-acylglucosamine 2-epimerase: GV66_21895.
Chitin <=> Chitobiose. Chitin + H2O <=> Chitobiose + Chitin (R02334, EC 3.2.1.14). Catalysed by chitinase: GV66_05195.
Chitobiose <=> N-Acetyl-D-glucosamine. Chitobiose + H2O <=> 2 N-Acetyl-D-glucosamine (R00022, EC 3.2.1.52). Catalysed by hexosaminidase: GV66_00495, GV66_02880, GV66_05605, GV66_11210, GV66_17495, GV66_18675, GV66_22000, GV66_22010.
Uroporphyrinogen I <=> Coproporphyrinogen I. Uroporphyrinogen I <=> Coproporphyrinogen I + 4 CO2 (R04972, EC 4.1.1.37). Catalysed by uroporphyrinogen decarboxylase: GV66_15595.
Hydroxyproline <=> L-1-Pyrroline-3-hydroxy-5-carboxylate. Hydroxyproline + NAD+ <=> L-1-Pyrroline-3-hydroxy-5-carboxylate + NADH + H+ (R03291, EC 1.5.1.2). Catalysed by pyrroline-5-carboxylate reductase: GV66_03120.
Hydroxyproline <=> L-1-Pyrroline-3-hydroxy-5-carboxylate. Hydroxyproline + NADP+ <=> L-1-Pyrroline-3-hydroxy-5-carboxylate + NADPH + H+ (R03293, EC 1.5.1.2). Catalysed by pyrroline-5-carboxylate reductase: GV66_03120.
Hydroxyproline <=> (S)-1-Pyrroline-5-carboxylate. Hydroxyproline <=> (S)-1-Pyrroline-5-carboxylate + H2O (R11819, EC 4.2.1.172). Catalysed by trans-4-hydroxy-L-proline dehydratase: GV66_04255.
alpha-D-Ribose 1-phosphate <=> D-Ribose 5-phosphate (R01057, EC 5.4.2.2). Catalysed by phosphoglucomutase: GV66_19635.
UMP <=> UTP. UTP + H2O <=> UMP + Diphosphate (R00662, EC 3.6.1.-). Catalysed by nucleoside triphosphate pyrophosphatase: GV66_13025.
UMP <=> Uridine. UMP + H2O <=> Uridine + Orthophosphate (R00963, EC 3.1.3.5, 3.1.3.-). Catalysed by 5'-nucleotidase: GV66_00845; 5'/3'-nucleotidase: GV66_09855; pyrimidine 5'-nucleotidase: GV66_09425, GV66_13925.
UMP <=> Uracil. UMP + Diphosphate <=> Uracil + 5-Phospho-alpha-D-ribose 1-diphosphate (R00966, EC 2.4.2.9). Catalysed by uracil phosphoribosyltransferase: GV66_07310.
UMP <=> Uridine. UTP + Uridine <=> UDP + UMP (R00967). Catalysed by uridine kinase: GV66_04245, GV66_12295.
UMP <=> Uridine. GTP + Uridine <=> GDP + UMP (R00968, EC 2.7.1.48). Catalysed by uridine kinase: GV66_04245, GV66_12295.
UMP <=> Uridine. ITP + Uridine <=> IDP + UMP (R00970). Catalysed by uridine kinase: GV66_04245, GV66_12295.
UMP <=> Uridine. dGTP + Uridine <=> dGDP + UMP (R01880). Catalysed by uridine kinase: GV66_04245, GV66_12295.
UMP <=> Uridine. dTTP + Uridine <=> dTDP + UMP (R02097). Catalysed by uridine kinase: GV66_04245, GV66_12295.
UMP <=> Uridine. dCTP + Uridine <=> dCDP + UMP (R02327). Catalysed by uridine kinase: GV66_04245, GV66_12295.
UMP <=> Uridine. dUTP + Uridine <=> dUDP + UMP (R02332). Catalysed by uridine kinase: GV66_04245, GV66_12295.
Riboflavin <=> FMN. FMN + H2O <=> Riboflavin + Orthophosphate (R00548, EC 3.1.3.2). Catalysed by acid phosphatase (class A): GV66_02860.
Thiamin diphosphate <=> Thiamin monophosphate. Thiamin diphosphate + H2O <=> Thiamin monophosphate + Orthophosphate (R00615, EC 3.6.1.-). Catalysed by ribosome biogenesis GTPase / thiamine phosphate phosphatase: GV66_09540.
Thiamin diphosphate <=> Thiamin triphosphate. Thiamin diphosphate + ADP <=> Thiamin triphosphate + AMP (R11319, EC 2.7.4.3). Catalysed by adenylate kinase: GV66_08710.
Inositol 1-phosphate <=> myo-Inositol. Inositol 1-phosphate + H2O <=> myo-Inositol + Orthophosphate (R01185, EC 3.1.3.25). Catalysed by myo-inositol-1(or 4)-monophosphatase: GV66_17915.
2-Polyprenyl-6-methoxy-1,4-benzoquinone <=> 2-Polyprenyl-3-methyl-6-methoxy-1,4-benzoquinone. 2-Polyprenyl-6-methoxy-1,4-benzoquinone + S-Adenosyl-L-methionine <=> 2-Polyprenyl-3-methyl-6-methoxy-1,4-benzoquinone + S-Adenosyl-L-homocysteine (R08774). Catalysed by demethylmenaquinone methyltransferase / 2-methoxy-6-polyprenyl-1,4-benzoquinol methylase: GV66_13580.
Links Ubiquinol and Ubiquinone. 2 Ubiquinol + Oxygen + 4 H+ <=> 2 Ubiquinone + 2 H2O + 4 H+ (R11325, EC 7.1.1.7). Catalysed by cytochrome bd ubiquinol oxidase subunit I: GV66_15310; cytochrome bd ubiquinol oxidase subunit II: GV66_15305.
meso-2,6-Diaminoheptanedioate <=> UDP-N-acetylmuramoyl-L-alanyl-gamma-D-glutamyl-meso-2,6-diaminopimelate. ATP + UDP-N-acetylmuramoyl-L-alanyl-D-glutamate + meso-2,6-Diaminoheptanedioate <=> ADP + Orthophosphate + UDP-N-acetylmuramoyl-L-alanyl-gamma-D-glutamyl-meso-2,6-diaminopimelate (R02788, EC 6.3.2.13). Catalysed by UDP-N-acetylmuramoyl-L-alanyl-D-glutamate--2,6-diaminopimelate ligase: GV66_04365.
UDP-N-acetylmuramoyl-L-alanyl-gamma-D-glutamyl-meso-2,6-diaminopimelate <=> UDP-N-acetylmuramoyl-L-alanyl-D-glutamyl-6-carboxy-L-lysyl-D-alanyl-D-alanine. ATP + UDP-N-acetylmuramoyl-L-alanyl-gamma-D-glutamyl-meso-2,6-diaminopimelate + D-Alanyl-D-alanine <=> ADP + Orthophosphate + UDP-N-acetylmuramoyl-L-alanyl-D-glutamyl-6-carboxy-L-lysyl-D-alanyl-D-alanine (R04617, EC 6.3.2.10). Catalysed by Alr-MurF fusion protein: GV66_08950; UDP-N-acetylmuramoyl-tripeptide--D-alanyl-D-alanine ligase: GV66_02775.
UDP-N-acetylmuramoyl-L-alanyl-D-glutamyl-6-carboxy-L-lysyl-D-alanyl-D-alanine <=> Undecaprenyl-diphospho-N-acetylmuramoyl-L-alanyl-D-glutamyl-meso-2,6-diaminopimeloyl-D-alanyl-D-alanine. UDP-N-acetylmuramoyl-L-alanyl-D-glutamyl-6-carboxy-L-lysyl-D-alanyl-D-alanine + di-trans,poly-cis-Undecaprenyl phosphate <=> UMP + Undecaprenyl-diphospho-N-acetylmuramoyl-L-alanyl-D-glutamyl-meso-2,6-diaminopimeloyl-D-alanyl-D-alanine (R05630, EC 2.7.8.13). Catalysed by phospho-N-acetylmuramoyl-pentapeptide-transferase: GV66_04370.
Undecaprenyl-diphospho-N-acetylmuramoyl-L-alanyl-D-glutamyl-meso-2,6-diaminopimeloyl-D-alanyl-D-alanine <=> Undecaprenyl-diphospho-N-acetylmuramoyl-(N-acetylglucosamine)-L-alanyl-D-glutamyl-meso-2,6-diaminopimeloyl-D-alanyl-D-alanine. Undecaprenyl-diphospho-N-acetylmuramoyl-L-alanyl-D-glutamyl-meso-2,6-diaminopimeloyl-D-alanyl-D-alanine + UDP-N-acetyl-alpha-D-glucosamine <=> Undecaprenyl-diphospho-N-acetylmuramoyl-(N-acetylglucosamine)-L-alanyl-D-glutamyl-meso-2,6-diaminopimeloyl-D-alanyl-D-alanine + UDP (R05032, EC 2.4.1.227). Catalysed by UDP-N-acetylglucosamine--N-acetylmuramyl-(pentapeptide) pyrophosphoryl-undecaprenol N-acetylglucosamine transferase: GV66_04385.
Sucrose <=> D-Glucose + D-Fructose. Sucrose + H2O <=> D-Fructose + D-Glucose (R00801, EC 3.2.1.20). Catalysed by alpha-glucosidase: GV66_00615, GV66_00755, GV66_00780, GV66_03285, GV66_03515, GV66_06115, GV66_09285.
alpha,alpha-Trehalose <=> D-Glucose. alpha,alpha-Trehalose + H2O <=> 2 D-Glucose (R00010, EC 3.2.1.28). Catalysed by alpha,alpha-trehalase: GV66_17580.
UDP-glucose <=> alpha,alpha'-Trehalose 6-phosphate. UDP-glucose + alpha-D-Glucose 6-phosphate <=> UDP + alpha,alpha'-Trehalose 6-phosphate (R02737, EC 2.4.1.15). Catalysed by trehalose 6-phosphate synthase/phosphatase: GV66_17585.
alpha,alpha'-Trehalose 6-phosphate <=> alpha,alpha-Trehalose. alpha,alpha'-Trehalose 6-phosphate + H2O <=> alpha,alpha-Trehalose + Orthophosphate (R02778, EC 3.1.3.12). Catalysed by trehalose 6-phosphate synthase/phosphatase: GV66_17585.
Cellobiose <=> D-Glucose. Cellobiose + H2O <=> 2 D-Glucose (R00306, EC 3.2.1.21). Catalysed by beta-glucosidase: GV66_00745, GV66_05835, GV66_06195.
Cellodextrin <=> Cellobiose. Cellodextrin + (n-2) H2O <=> (n-2) D-Glucose + Cellobiose (R02887, EC 3.2.1.21). Catalysed by beta-glucosidase: GV66_00745, GV66_05835, GV66_06195.
beta-D-Glucoside <=> D-Glucose. beta-D-Glucoside + H2O <=> D-Glucose + ROH (R03527, EC 3.2.1.21). Catalysed by beta-glucosidase: GV66_00745, GV66_05835, GV66_06195.
L-Xylulose <=> L-Xylulose 1-phosphate. ATP + L-Xylulose <=> ADP + L-Xylulose 1-phosphate (R01902, EC 2.7.1.5). Catalysed by rhamnulokinase: GV66_03150.
L-Xylulose 1-phosphate <=> Glycolaldehyde. L-Xylulose 1-phosphate <=> Glycerone phosphate + Glycolaldehyde (R01785, EC 4.1.2.19). Catalysed by rhamnulose-1-phosphate aldolase: GV66_03165.
L-Arabinose <=> L-Ribulose (R01761, EC 5.3.1.4). Catalysed by L-arabinose isomerase: GV66_12080.
Phenylacetyl-CoA <=> Phenylacetic acid. Phenylacetyl-CoA + H2O <=> Phenylacetic acid + CoA (R09840, EC 3.1.2.-). Catalysed by acyl-CoA thioesterase: GV66_01830.
Nicotinate D-ribonucleotide <=> Deamino-NAD+. Deamino-NAD+ + H2O <=> AMP + Nicotinate D-ribonucleotide (R03004, EC 3.6.1.22). Catalysed by NAD+ diphosphatase: GV66_15500.
Nicotinate D-ribonucleotide <=> Nicotinate D-ribonucleoside. Nicotinate D-ribonucleotide + H2O <=> Nicotinate D-ribonucleoside + Orthophosphate (R03346, EC 3.1.3.5). Catalysed by 5'-nucleotidase: GV66_00845; 5'/3'-nucleotidase: GV66_09855.
Nicotinate D-ribonucleoside <=> Nicotinate. Nicotinate D-ribonucleoside + Orthophosphate <=> Nicotinate + alpha-D-Ribose 1-phosphate + H+ (R02295, EC 2.4.2.1). Catalysed by purine-nucleoside phosphorylase: GV66_08300.
NAD+ <=> NADP+. ATP + NAD+ <=> ADP + NADP+ (R00104, EC 2.7.1.23). Catalysed by NAD+ kinase: GV66_02595.
NAD+ <=> Nicotinamide. NAD+ + Histone N6-acetyl-L-lysine + H2O <=> Nicotinamide + Histone-L-lysine + O-Acetyl-ADP-ribose + H+ (R10633, EC 2.3.1.286). Catalysed by NAD-dependent protein deacetylase/lipoamidase: GV66_04205.
NAD+ <=> Nicotinamide. NAD+ + Protein N6-acetyl-L-lysine + H2O <=> Nicotinamide + Protein lysine + O-Acetyl-ADP-ribose + H+ (R10634, EC 2.3.1.286). Catalysed by NAD-dependent protein deacetylase/lipoamidase: GV66_04205.
dGDP <=> dGTP. dGTP + Pyruvate <=> dGDP + Phosphoenolpyruvate (R01858, EC 2.7.1.40). Catalysed by pyruvate kinase: GV66_07545.
dGDP <=> dGMP. ATP + dGMP <=> ADP + dGDP (R02090, EC 2.7.4.8). Catalysed by guanylate kinase: GV66_08515.
dCDP <=> dCMP. ATP + dCMP <=> ADP + dCDP (R01665, EC 2.7.4.25). Catalysed by CMP/dCMP kinase: GV66_09970.
Links Enzyme N6-(lipoyl)lysine + 4-Methyl-2-oxopentanoate and [Dihydrolipoyllysine-residue (2-methylpropanoyl)transferase] S-(3-methylbutanoyl)dihydrolipoyllysine. 4-Methyl-2-oxopentanoate + Enzyme N6-(lipoyl)lysine <=> [Dihydrolipoyllysine-residue (2-methylpropanoyl)transferase] S-(3-methylbutanoyl)dihydrolipoyllysine + CO2 (R01702, EC 1.2.4.4). Catalysed by 2-oxoisovalerate dehydrogenase E1 component: GV66_10535.
L-Galactose <=> L-Galactono-1,5-lactone. L-Galactose + NADP+ <=> L-Galactono-1,5-lactone + NADPH + H+ (R12156, EC 1.1.1.-). Catalysed by L-galactose 1-dehydrogenase (NADP+): GV66_01250.
L-Galactono-1,5-lactone <=> L-Galactonate. L-Galactono-1,5-lactone + H2O <=> L-Galactonate (R12155, EC 3.1.1.-). Catalysed by L-galactono-1,5-lactonase: GV66_01255.
L-Galactonate <=> D-Tagaturonate. L-Galactonate + NAD+ <=> D-Tagaturonate + NADH + H+ (R12146, EC 1.1.1.414). Catalysed by L-galactonate 5-dehydrogenase: GV66_01265.
L-Alanine <=> Pyruvate. L-Alanine + NAD+ + H2O <=> Pyruvate + Ammonia + NADH + H+ (R00396, EC 1.4.1.1). Catalysed by alanine dehydrogenase: GV66_19650.
L-Alanine <=> L-Aspartate. L-Aspartate <=> L-Alanine + CO2 (R00397, EC 4.1.1.12). Catalysed by aspartate 4-decarboxylase: GV66_11835.
L-Alanine <=> D-Alanine (R00401, EC 5.1.1.1). Catalysed by Alr-MurF fusion protein: GV66_08950.
Indole <=> L-Tryptophan. L-Serine + Indole <=> L-Tryptophan + H2O (R00674, EC 4.2.1.20). Catalysed by tryptophan synthase alpha chain: GV66_21765; tryptophan synthase beta chain: GV66_21735; tryptophan synthase beta chain: GV66_12825.
Pyridoxal phosphate <=> Pyridoxamine phosphate. Pyridoxamine phosphate + H2O + Oxygen <=> Pyridoxal phosphate + Ammonia + Hydrogen peroxide (R00277, EC 1.4.3.5). Catalysed by pyridoxamine 5'-phosphate oxidase: GV66_15415.
Pyridoxamine phosphate <=> Pyridoxamine. ATP + Pyridoxamine <=> ADP + Pyridoxamine phosphate (R02493, EC 2.7.1.35). Catalysed by pyridoxine kinase: GV66_07565.
O-Phospho-L-serine <=> L-Cysteine. O-Phospho-L-serine + Hydrogen sulfide <=> L-Cysteine + Orthophosphate (R07274, EC 2.5.1.47). Catalysed by cysteine synthase: GV66_02265.
Thymidine <=> dTMP. ATP + Thymidine <=> ADP + dTMP (R01567, EC 2.7.1.21). Catalysed by thymidine kinase: GV66_09410.
dTTP <=> dTMP. dTTP + H2O <=> dTMP + Diphosphate (R11323, EC 3.6.1.-). Catalysed by nucleoside triphosphate pyrophosphatase: GV66_13025.
Thymidine <=> dTMP. dTMP + H2O <=> Thymidine + Orthophosphate (R01569, EC 3.1.3.5, 3.1.3.-). Catalysed by 5'-nucleotidase: GV66_00845; 5'/3'-nucleotidase: GV66_09855; pyrimidine 5'-nucleotidase: GV66_09425, GV66_13925.
7,8-Diaminononanoate <=> 8-Amino-7-(carboxyamino)nonanoate. 7,8-Diaminononanoate + CO2 <=> 8-Amino-7-(carboxyamino)nonanoate (R12933, EC 6.3.3.3). Catalysed by dethiobiotin synthetase: GV66_15205.
Biotin <=> Biotinyl-5'-AMP. ATP + Biotin <=> Diphosphate + Biotinyl-5'-AMP (R01074, EC 6.3.4.15). Catalysed by BirA family transcriptional regulator, biotin operon repressor / biotin---[acetyl-CoA-carboxylase] ligase: GV66_09590.
Biotinyl-5'-AMP <=> Holo-[carboxylase]. Biotinyl-5'-AMP + Apo-[carboxylase] <=> AMP + Holo-[carboxylase] (R05145, EC 6.3.4.15). Catalysed by BirA family transcriptional regulator, biotin operon repressor / biotin---[acetyl-CoA-carboxylase] ligase: GV66_09590.
HCO3- <=> CO2. HCO3- + H+ <=> CO2 + H2O (R10092, EC 4.2.1.1). Catalysed by carbonic anhydrase: GV66_01945.
Starch <=> alpha-D-Glucose. Starch + H2O <=> D-Glucose + Starch (R01790, EC 3.2.1.3). Catalysed by glucan 1,4-alpha-glucosidase: GV66_04495.
Starch <=> Dextrin. Starch <=> Dextrin + Maltose (R02112, EC 3.2.1.1). Catalysed by alpha-amylase: GV66_04535; alpha-amylase: GV66_15170.
Maltodextrin <=> Maltose. Maltodextrin + H2O <=> Maltose (R11262, EC 3.2.1.1). Catalysed by alpha-amylase: GV66_04535; alpha-amylase: GV66_15170.
Maltose <=> D-Glucose. Maltose + H2O <=> 2 D-Glucose (R00028, EC 3.2.1.20). Catalysed by alpha-glucosidase: GV66_00615, GV66_00755, GV66_00780, GV66_03285, GV66_03515, GV66_06115, GV66_09285.
Maltose <=> D-Glucose. Amylose + n D-Glucose <=> n Maltose (R05196, EC 2.4.1.25). Catalysed by 4-alpha-glucanotransferase: GV66_04445.
Tetrahydrobiopterin <=> 7,8-Dihydrobiopterin. Tetrahydrobiopterin + NADP+ <=> 7,8-Dihydrobiopterin + NADPH + H+ (R11765, EC 1.5.1.3). Catalysed by dihydrofolate reductase: GV66_10030.
Naringenin 7-O-beta-D-glucoside <=> Naringin. Naringin + H2O <=> Naringenin 7-O-beta-D-glucoside + beta-L-Rhamnose (R13064, EC 3.2.1.40). Catalysed by alpha-L-rhamnosidase: GV66_01040, GV66_02680, GV66_14125, GV66_14875.
Naringenin <=> Naringenin 7-O-beta-D-glucoside. Naringenin 7-O-beta-D-glucoside + H2O <=> Naringenin + beta-D-Glucose (R13081, EC 3.2.1.21). Catalysed by beta-glucosidase: GV66_00745, GV66_05835, GV66_06195.
N-Acetylneuraminate <=> N-Acetyl-D-mannosamine. N-Acetylneuraminate <=> N-Acetyl-D-mannosamine + Pyruvate (R01811, EC 4.1.3.3). Catalysed by N-acetylneuraminate lyase: GV66_21890.
(S)-4-Hydroxymandelonitrile <=> Dhurrin. Dhurrin + H2O <=> (S)-4-Hydroxymandelonitrile + beta-D-Glucose (R10035, EC 3.2.1.21). Catalysed by beta-glucosidase: GV66_00745, GV66_05835, GV66_06195.
Galactosylceramide <=> GM4. Galactosylceramide + N-Acetylneuraminate <=> GM4 + H2O (R04018, EC 3.2.1.18). Catalysed by sialidase-1: GV66_22035.
Galactosylceramide <=> Sulfatide. Sulfatide + H2O <=> Galactosylceramide + Sulfate (R04856, EC 3.1.6.1). Catalysed by arylsulfatase: GV66_19545.
Reduced FMN <=> FMN. Reduced FMN + NADP+ <=> FMN + NADPH + H+ (R05706, EC 1.5.1.38). Catalysed by FMN reductase (NADPH): GV66_00010.
